Riboflavin metabolism in Rhodothermus marinus SG0.5JP17-172
Subsystem of Path2Models BMID000000140808, a genome-scale metabolic model of Rhodothermus marinus SG0.5JP17-172. It holds 10 reactions and 10 genes.
The model assigns no subsystems; reactions are grouped by the KEGG pathway of their KEGG reaction, so a group may be only a fragment of its pathway. Arrows are two-way because the pipeline did not curate directions.

- H(+) + ATP + flavin mononucleotide <=> diphosphate(3-) + FAD in the intracellular. ATP:FMN adenylyltransferase (EC 2.7.7.2), encoded by Rhom172_1355 or MetaCyc_GJAN_1389_MONOMER.
- 3 H2O + GTP <=> 2 H(+) + diphosphate(3-) + formate + 2,5-diamino-4-hydroxy-6-(5-phosphonatoribosylamino)pyrimidine(3-) in the intracellular. GTP 7,8-8,9-dihydrolase (diphosphate-forming) (EC 3.5.4.25), encoded by Rhom172_0812 or MetaCyc_GJAN_834_MONOMER.
- H(+) + H2O + 2,5-diamino-4-hydroxy-6-(5-phosphonatoribosylamino)pyrimidine(3-) <=> NH4(+) + 5-amino-6-(5-phospho-D-ribosylamino)uracil in the intracellular. 2,5-Diamino-6-hydroxy-4-(5-phosphoribosylamino)-pyrimidine 2-aminohydrolase (EC 3.5.4.26), encoded by Rhom172_0802 or MetaCyc_GJAN_824_MONOMER.
- H(+) + 5-amino-6-(5-phospho-D-ribosylamino)uracil + NADPH <=> 5-amino-6-(5-phospho-D-ribitylamino)uracil + NADP(+) in the intracellular. 5-amino-6-(5-phosphoribitylamino)uracil:NADP+ 1'-oxidoreductase (EC 1.1.1.193), encoded by Rhom172_0802 or MetaCyc_GJAN_824_MONOMER.
- 5-amino-6-(D-ribitylamino)uracil + phosphate <=> 5-amino-6-(5-phospho-D-ribitylamino)uracil + H2O in the intracellular. R07280 (EC 3.1.3.-), no gene assigned.
- H(+) + 1-deoxy-L-glycero-tetrulose 4-phosphate + formate <=> D-ribulose 5-phosphate(2-) in the intracellular. D-ribulose 5-phosphate formate-lyase (L-3,4-dihydroxybutan-2-one 4-phosphate-forming) (EC 4.1.99.12), encoded by Rhom172_0812 or MetaCyc_GJAN_834_MONOMER.
- H(+) + flavin mononucleotide + ADP <=> riboflavin + ATP in the intracellular. ATP:riboflavin 5'-phosphotransferase (EC 2.7.1.26), encoded by Rhom172_1355 or MetaCyc_GJAN_1389_MONOMER.
- H(+) + riboflavin + 5-amino-6-(D-ribitylamino)uracil <=> H(+) + 2 6,7-dimethyl-8-(1-D-ribityl)lumazine in the intracellular. 6,7-Dimethyl-8-(1-D-ribityl)lumazine:6,7-dimethyl-8-(1-D-ribityl)lumazine 2,3-butanediyltransferase (EC 2.5.1.9), encoded by Rhom172_0804 or MetaCyc_GJAN_826_MONOMER.
- H(+) + 6,7-dimethyl-8-(1-D-ribityl)lumazine + 2 H2O + phosphate <=> H(+) + 1-deoxy-L-glycero-tetrulose 4-phosphate + 5-amino-6-(D-ribitylamino)uracil in the intracellular. 5-amino-6-(D-ribitylamino)uracil butanedionetransferase (EC 2.5.1.78, 2.5.1.9), encoded by Rhom172_0935 or MetaCyc_GJAN_959_MONOMER.
- H(+) + CDP + flavin mononucleotide <=> riboflavin + CTP(3-) in the intracellular. CTP:riboflavin 5'-phosphotransferase (EC 2.7.1.161), encoded by Rhom172_1355.

Genes: Rhom172_0812, MetaCyc_GJAN_834_MONOMER, Rhom172_1355, MetaCyc_GJAN_1389_MONOMER, Rhom172_0802, MetaCyc_GJAN_824_MONOMER, Rhom172_0935, MetaCyc_GJAN_959_MONOMER, Rhom172_0804, MetaCyc_GJAN_826_MONOMER